KBase model GCF_000012405.1: Citrate cycle (TCA cycle)
Organism: Thermobifida fusca YX
11 reactions and 8 genes.
The model file names no subsystems; reactions are grouped by the subsystem or pathway that their identifiers have in BiGG, VMH, KEGG or MetaCyc, so a group may be only a fragment of its pathway.

reaction | equation | compartment | EC | gene rule | PMID
rxn00248_c0: (S)-malate:NAD+ oxidoreductase | NAD + L-Malate <-> NADH + Oxaloacetate + H+ | cytosol | 1.1.1.299, 1.1.1.37 | TFU_RS00460 | -
rxn00256_c0: acetyl-CoA:oxaloacetate C-acetyltransferase (thioester-hydrolysing) | H2O + Acetyl-CoA + Oxaloacetate -> CoA + H+ + Citrate | cytosol | 2.3.3.1, 2.3.3.16, 2.3.3.3 | TFU_RS01230 | -
rxn00974_c0: citrate hydro-lyase (cis-aconitate-forming) | Citrate <-> H2O + cis-Aconitate | cytosol | 4.2.1.3, 4.2.1.4 | acnA [TFU_RS09475] | -
rxn01388_c0: isocitrate hydro-lyase (cis-aconitate-forming) | Isocitrate <-> H2O + cis-Aconitate | cytosol | 4.2.1.3 | acnA [TFU_RS09475] | -
rxn00285_c0: Succinate:CoA ligase (ADP-forming) | ATP + CoA + Succinate <-> ADP + Phosphate + Succinyl-CoA | cytosol | 6.2.1.5 | sucD [TFU_RS12800] and sucC [TFU_RS12805] | -
rxn01872_c0: succinyl-CoA:enzyme N6-(dihydrolipoyl)lysine S-succinyltransferase | Succinyl-CoA + Dihydrolipoamide <-> CoA + S-Succinyldihydrolipoamide | cytosol | 2.3.1.61 | TFU_RS02825 | -
rxn02376_c0: 3-Carboxy-1-hydroxypropyl-ThPP:lipoamde | Lipoamide + 3-Carboxy-1-hydroxypropyl-ThPP <-> TPP + S-Succinyldihydrolipoamide | cytosol | 1.2.4.2 | TFU_RS02825 | -
rxn00441_c0: 2-Oxoglutarate:Thiamin diphosphate 2-oxidoreductase(decarboxylating | 2-Oxoglutarate + TPP + H+ -> CO2 + 3-Carboxy-1-hydroxypropyl-ThPP | cytosol | 1.2.4.2 | TFU_RS02825 | -
rxn00799_c0: (S)-malate hydro-lyase (fumarate-forming) | L-Malate <-> H2O + Fumarate | cytosol | 4.2.1.2 | TFU_RS02290 | -
rxn01387_c0: Isocitrate:NADP+ oxidoreductase (decarboxylating) | NADP + Isocitrate <-> NADPH + H+ + Oxalosuccinate | cytosol | 1.1.1.42 | TFU_RS12760 | -
rxn00199_c0: oxalosuccinate carboxy-lyase (2-oxoglutarate-forming) | H+ + Oxalosuccinate -> CO2 + 2-Oxoglutarate | cytosol | 1.1.1.42, 4.1.1.- | TFU_RS12760 | -